One subsystem of filtered-Reactions.tbl (DriesClose/Validation-PaRMMoSaHN), a genome-scale metabolic model of an organism or community that the file does not name: 4 reactions and 4 genes.

- NH3 + ATP + Deamido-NAD -> 2 H+ + NAD + AMP + PPi in the cytosol. deamido-NAD+:ammonia ligase (AMP-forming) (EC 6.3.5.1), encoded by BPNJPA_10820.
- H2O + ATP + L-Glutamine + Deamido-NAD -> 2 H+ + NAD + L-Glutamate + AMP + PPi in the cytosol. Deamido-NAD+:L-glutamine amido-ligase (AMP-forming) (EC 6.3.5.1), encoded by BPNJPA_10820.
- Iminoaspartate + Glycerone-phosphate -> 2 H2O + Phosphate + Quinolinate in the cytosol. glycerone phosphate:iminosuccinate alkyltransferase (cyclizing) (EC 2.5.1.72), encoded by BPNJPA_15115.
- H+ + PRPP + Quinolinate -> CO2 + PPi + Nicotinate ribonucleotide in the cytosol. Nicotinate-nucleotide:pyrophosphate phosphoribosyltransferase (carboxylating) (EC 2.4.2.19), encoded by BPNJPA_15105 or BPNJPA_15110.

Genes: BPNJPA_10820, BPNJPA_15105, BPNJPA_15110, BPNJPA_15115

Subsystem: NAD de novo biosynthesis III